Vitamin B6 metabolism in Staphylococcus aureus M0221
Subsystem of AGORA2 Staphylococcus aureus M0221, a genome-scale metabolic model of Staphylococcus aureus M0221, version 2.01. It holds 3 reactions and 4 genes.

reaction | equation | compartment | EC | gene rule | PMID
4-Hydroxy-L-threonine synthase | H2O + O-Phospho-4-hydroxy-L-threonine -> 4-Hydroxy-L-threonine + phosphate | cytosol | 4.2.3.1 | SY3_RS14765 | -
Erythronate 4-phosphate (4per) dehydrogenase | 4-Phospho-D-erythronate + NAD+ <-> H+ + NADH + 2-Oxo-3-hydroxy-4-phosphobutanoate | cytosol | 1.1.1.290 | 1157016.3.2591_4.peg | -
Pyridoxine biosynthesis glutamine amidotransferase | Glyceraldehyde 3-phosphate + L-glutamine + D-ribulose 5-phosphate(2-) -> L-glutamate + 3 H2O + H+ + phosphate + Pyridoxal 5-phosphate | cytosol | 2.4.2.- | SY3_RS10720 or SY3_RS10715 | -

Genes: SY3_RS14765, 1157016.3.2591_4.peg, SY3_RS10720, SY3_RS10715